Butanoate metabolism in Yersinia enterocolitica subsp palearctica YO527
Subsystem of AGORA2 Yersinia enterocolitica subsp palearctica YO527, a genome-scale metabolic model of Yersinia enterocolitica subsp palearctica YO527, version 2.01. It holds 7 reactions and 8 genes.

1. (S)-3-Hydroxybutanoyl-coa[c] 3-epimerase, EC 5.1.2.3
   (S)-3-hydroxybutanoyl-CoA(4-) ⇌ (R)-3-hydroxybutanoyl-CoA(4-)  (cytosol)
   Genes: (YEPO527_RS17460 or YEPO527_RS09340) or (YEPO527_RS09340 or YEPO527_RS17460)
   MetaNetX MNXR6494

2. acetolactate decarboxylase, EC 4.1.1.5
   (S)-2-Acetolactate + H+ → (R)-Acetoin + CO2  (cytosol)
   Genes: YEPO527_RS07945 or WP_020283518.1
   MetaNetX MNXR79588

3. acyl-CoA dehydrogenase (hexanoyl-CoA), EC 1.3.8.1
   H+ + trans-Hex-2-enoyl-CoA + NADH ⇌ Hexanoyl-CoA (n-C6:0CoA) + NAD+  (cytosol)
   Genes: YEPO527_RS00200
   MetaNetX MNXR413

4. Glutaconyl-1-CoA carboxy-lyase
   Glutaconoyl-CoA ⇌ crotonoyl-CoA(4-) + CO2  (cytosol)
   Genes: WP_038892775.1

5. acyl-CoA dehydrogenase (butanoyl-CoA), EC 1.3.8.1
   crotonoyl-CoA(4-) + H+ + NADH ⇌ Butanoyl-CoA + NAD+  (cytosol)
   Genes: YEPO527_RS00200
   MetaNetX MNXR410

6. acyl-CoA dehydrogenase (butanoyl-CoA)
   Butanoyl-CoA + FAD → crotonoyl-CoA(4-) + FADH2  (cytosol)
   Genes: WP_038892253.1

7. succinate-semialdehyde dehydrogenase (NAD), reversible, EC 1.2.1.16, 1.2.1.24
   H2O + NAD+ + Succinic semialdehyde ⇌ 2 H+ + NADH + Succinate  (cytosol)
   Genes: WP_005157433.1
   MetaNetX MNXR4909

Genes: YEPO527_RS17460, YEPO527_RS09340, YEPO527_RS07945, WP_020283518.1, YEPO527_RS00200, WP_038892253.1, WP_038892775.1, WP_005157433.1